One subsystem of bin45.mdl (vicru93/Community-scale-metabolic-modelling-in-AD), a genome-scale metabolic model of an organism or community that the file does not name: 7 reactions and 10 genes.
The model file names no subsystems; reactions are grouped by the subsystem or pathway that their identifiers have in BiGG, VMH, KEGG or MetaCyc, so a group may be only a fragment of its pathway.

1. Undecaprenyl-diphosphate phosphohydrolase, EC 3.6.1.27
   H2O + Bactoprenyl diphosphate → Phosphate + 2 H+ + Undecaprenylphosphate  (cytosol)
   Genes: bin45_IDBA_re-assembly_contigs.fa_assembly.RAST.CDS.1483_mRNA and bin45_IDBA_re-assembly_contigs.fa_assembly.RAST.CDS.1483
   Rhea 28095, 28097; KEGG R05627; MetaNetX MNXR134586, MNXR109723

2. UDPMurAc(oyl-L-Ala-D-gamma-Glu-L-Lys-D-Ala-D-Ala):undecaprenyl-phosphate phospho-N-acetylmuramoyl-pentapeptide-transferase, EC 2.7.8.13
   Undecaprenylphosphate + UDPMurAc(oyl-L-Ala-D-gamma-Glu-L-Lys-D-Ala-D-Ala) ⇌ UMP + MurAc(oyl-L-Ala-D-gamma-Glu-L-Lys-D-Ala-D-Ala)-diphospho- undecaprenol  (cytosol)
   Genes: bin45_IDBA_re-assembly_contigs.fa_assembly.RAST.CDS.1428 and bin45_IDBA_re-assembly_contigs.fa_assembly.RAST.CDS.1428_mRNA
   KEGG R05629; MetaNetX MNXR109724, MNXR132731

3. UDP-N-acetylmuramoyl-L-alanyl-gamma-D-glutamyl-meso-2,6-diaminopimeloyl-D-alanyl-D-alanine:undecaprenyl-phosphate phospho-N-acetylmuramoyl-pentapeptide-transferase, EC 2.7.8.13
   Undecaprenylphosphate + UDP-N-acetylmuramoyl-L-alanyl-D-glutamyl-6-carboxy-L-lysyl-D-alanyl- D-alanine ⇌ UMP + Undecaprenyl-diphospho-N-acetylmuramoyl-L-alanyl-D-glutamyl-meso-2-6-diaminopimeloyl-D-alanyl-D-alanine  (cytosol)
   Genes: bin45_IDBA_re-assembly_contigs.fa_assembly.RAST.CDS.1428 and bin45_IDBA_re-assembly_contigs.fa_assembly.RAST.CDS.1428_mRNA
   Rhea 28387, 28389; KEGG R05630; MetaNetX MNXR142080, MNXR139385

4. UDP-N-acetyl-D-glucosamine:undecaprenyl-diphospho-N-acetylmuramoyl-L-alanyl-gamma-D-glutamyl-meso-2,6-diaminopimeloyl-D-alanyl-D-alanine 4-beta-N-acetylglucosaminlytransferase, EC 2.4.1.227
   UDP-N-acetylglucosamine + Undecaprenyl-diphospho-N-acetylmuramoyl-L-alanyl-D-glutamyl-meso-2-6-diaminopimeloyl-D-alanyl-D-alanine ⇌ UDP + Undecaprenyl-diphospho-N-acetylmuramoyl--N-acetylglucosamine-L-ala-D-glu-meso-2-6-diaminopimeloyl-D-ala-D-ala  (cytosol)
   Genes: bin45_IDBA_re-assembly_contigs.fa_assembly.RAST.CDS.1425 and bin45_IDBA_re-assembly_contigs.fa_assembly.RAST.CDS.1425_mRNA
   Rhea 31230; KEGG R05032; MetaNetX MNXR105037, MNXR139325

5. Undecaprenyl-diphospho-N-acetylmuramoyl-(N-acetylglucosamine)-, EC 6.3.1.2
   ATP + NH3 + Undecaprenyl-diphospho-N-acetylmuramoyl--N-acetylglucosamine-L-ala-D-glu-meso-2-6-diaminopimeloyl-D-ala-D-ala → ADP + Phosphate + H+ + Undecaprenyl-diphospho-N-acetylmuramoyl-(N-acetylglucosamine)-L-alanyl-D-glutaminyl-meso-2,6-diaminopimeloyl-D-alanyl-D-alanine  (cytosol)
   Genes: bin45_IDBA_re-assembly_contigs.fa_assembly.RAST.CDS.1792_mRNA and bin45_IDBA_re-assembly_contigs.fa_assembly.RAST.CDS.2088 and bin45_IDBA_re-assembly_contigs.fa_assembly.RAST.CDS.1792 and bin45_IDBA_re-assembly_contigs.fa_assembly.RAST.CDS.2088_mRNA
   MetaNetX MNXR100254

6. UDP-N-acetyl-D-glucosamine:N-acetyl-alpha-D-muramyl(oyl-L-Ala-gamma-D-Glu-L-Lys-D-Ala-D-Ala)-diphosphoundecaprenol 4-beta-N-acetylglucosaminlytransferase, EC 2.4.1.227
   UDP-N-acetylglucosamine + MurAc(oyl-L-Ala-D-gamma-Glu-L-Lys-D-Ala-D-Ala)-diphospho- undecaprenol ⇌ UDP + Undecaprenyl-diphospho-N-acetylmuramoyl-(N-acetylglucosamine)-L-alanyl-gamma-D-glutamyl-L-lysyl-D-alanyl-D-alanine  (cytosol)
   Genes: bin45_IDBA_re-assembly_contigs.fa_assembly.RAST.CDS.1425 and bin45_IDBA_re-assembly_contigs.fa_assembly.RAST.CDS.1425_mRNA
   Rhea 23195; KEGG R05662; MetaNetX MNXR105036

7. Undecaprenyl-diphospho-N-acetylmuramoyl-(N-acetylglucosamine)-L-alanyl-gamma-D-glutamyl-L-lysyl-D-alanyl-D-alanine:ammonia ligase (ADP-forming), EC 6.3.5.-
   ATP + NH3 + Undecaprenyl-diphospho-N-acetylmuramoyl-(N-acetylglucosamine)-L-alanyl-gamma-D-glutamyl-L-lysyl-D-alanyl-D-alanine → ADP + Phosphate + H+ + Undecaprenyl-diphospho-N-acetylmuramoyl-(N-acetylglucosamine)-L-alanyl-D-isoglutaminyl-L-lysyl-D-alanyl-D-alanine  (cytosol)
   Genes: bin45_IDBA_re-assembly_contigs.fa_assembly.RAST.CDS.1792_mRNA and bin45_IDBA_re-assembly_contigs.fa_assembly.RAST.CDS.2088 and bin45_IDBA_re-assembly_contigs.fa_assembly.RAST.CDS.1792 and bin45_IDBA_re-assembly_contigs.fa_assembly.RAST.CDS.2088_mRNA
   KEGG R05030; MetaNetX MNXR100253

Subsystem: Peptidoglycan biosynthesis